KBase model GCF_000328705.1: Valine, leucine and isoleucine biosynthesis
Organism: Saccharothrix espanaensis DSM 44229
9 reactions and 8 genes.
The model file names no subsystems; reactions are grouped by the subsystem or pathway that their identifiers have in BiGG, VMH, KEGG or MetaCyc, so a group may be only a fragment of its pathway.

- 2-Aceto-2-hydroxybutanoate ⇌ (R)-3-Hydroxy-3-methyl-2-oxopentanoate in the cytosol. (S)-2-Aceto-2-hydroxybutanoate:NADP+ oxidoreductase (isomerizing) (EC 1.1.1.86, 5.4.99.3), encoded by BN6_RS34800.
- NADP + 2,3-Dihydroxy-3-methylvalerate ⇌ NADPH + H+ + (R)-3-Hydroxy-3-methyl-2-oxopentanoate in the cytosol. (R)-2,3-Dihydroxy-3-methylpentanoate:NADP+ oxidoreductase (isomerizing) (EC 1.1.1.86), encoded by BN6_RS34800.
- Pyruvate + L-Valine ⇌ L-Alanine + 3-Methyl-2-oxobutanoate in the cytosol. L-Valine:pyruvate aminotransferase (EC 2.6.1.66), encoded by BN6_RS40095.
- H2O + Acetyl-CoA + 3-Methyl-2-oxobutanoate → CoA + H+ + 2-Isopropylmalate in the cytosol. acetyl-CoA:3-methyl-2-oxobutanoate C-acetyltransferase (thioester-hydrolysing, carboxymethyl-forming) (EC 2.3.3.13, 4.1.3.12), encoded by BN6_RS01230 and BN6_RS11500.
- 2-Isopropylmalate ⇌ H2O + 2-Isopropylmaleate in the cytosol. 2-Isopropylmalate hydro-lyase (EC 4.2.1.33), encoded by BN6_RS34695 or BN6_RS34700 or (BN6_RS34695 and BN6_RS34700).
- 3-Isopropylmalate ⇌ H2O + 2-Isopropylmaleate in the cytosol. 3-Isopropylmalate hydro-lyase (EC 4.2.1.33), encoded by BN6_RS34695 or BN6_RS34700 or (BN6_RS34695 and BN6_RS34700).
- NAD + 3-Isopropylmalate ⇌ NADH + H+ + 2-isopropyl-3-oxosuccinate in the cytosol. 3-Isopropylmalate:NAD+ oxidoreductase (EC 1.1.1.85), encoded by BN6_RS34765.
- 2,3-Dihydroxy-3-methylvalerate → H2O + 3MOP in the cytosol. (R)-2,3-Dihydroxy-3-methylpentanoate hydro-lyase (EC 4.2.1.9), encoded by BN6_RS34825.
- NADP + 2,3-Dihydroxy-isovalerate ⇌ NADPH + H+ + 2-Oxo-3-hydroxyisovalerate in the cytosol. (R)-2,3-Dihydroxy-3-methylbutanoate:NADP+ oxidoreductase (isomerizing) (EC 1.1.1.86), encoded by BN6_RS34800.

Genes: BN6_RS01230, BN6_RS11500, BN6_RS34800, BN6_RS40095, BN6_RS34695, BN6_RS34700, BN6_RS34765, BN6_RS34825